One subsystem of 571.706 (emmamglass/ProbioticsAndWomensHealth), a genome-scale metabolic model of Klebsiella oxytoca: 3 reactions and 5 genes.
The model file names no subsystems; reactions are grouped by the subsystem or pathway that their identifiers have in BiGG, VMH, KEGG or MetaCyc, so a group may be only a fragment of its pathway.
Gene identifiers with a prefix, such as kox:KOX_10010, appear to be sequence matches in KEGG and can belong to other species.

- Butirosin B ⇌ Butirosin A in the cytosol. R08911 (EC 5.1.3.-), encoded by ag:BAE07070.
- FMNH2 + NAD ⇌ NADH + FMN + H+ in the cytosol. FMNH2:NAD+ oxidoreductase (EC 1.5.1.-, 1.5.1.29, 1.5.1.39), encoded by kox:KOX_10010 or kox:KOX_07820 or ag:BAE07058.
- NADPH + FMN + H+ ⇌ NADP + FMNH2 in the cytosol. FMN reductase (EC 1.5.1.-, 1.5.1.29, 1.5.1.38), encoded by kox:KOX_16130 or ag:BAE07058.

Genes: kox:KOX_10010, kox:KOX_07820, ag:BAE07058, kox:KOX_16130, ag:BAE07070

Subsystem: Butirosin and neomycin biosynthesis